Pentose phosphate pathway in Streptococcus parauberis KCTC 11537
Subsystem of AGORA2 Streptococcus parauberis KCTC 11537, a genome-scale metabolic model of Streptococcus parauberis KCTC 11537, version 2.01. It holds 16 reactions and 21 genes.

1. Deoxyribokinase (DRBK), EC 2.7.1.15
   ATP + 2-deoxy-D-ribose => 2-deoxy-D-ribose 5-phosphate(2-) + ADP + H+  (cytosol)
   Genes: g.3766.peg.823
   Rhea 30874; KEGG R02750; MetaNetX MNXR97781

2. 2-Deoxy-D-ribose-5-phosphate acetaldehyde-lyase (DRPAr), EC 4.1.2.4
   2-deoxy-D-ribose 5-phosphate(2-) <=> Acetaldehyde + Glyceraldehyde 3-phosphate  (cytosol)
   Genes: g.3766.peg.2025
   MetaNetX MNXR50871

3. 2-dehydro-3-deoxy-D-gluconate-6-phosphate (EDA_R), EC 4.1.2.14
   2-Dehydro-3-deoxy-D-gluconate 6-phosphate <=> Glyceraldehyde 3-phosphate + Pyruvate  (cytosol)
   Genes: 936154.3.106_1.peg or 936154.3.1380_1.peg
   MetaNetX MNXR55318

4. Transaldolase (TALA), EC 2.2.1.2
   Glyceraldehyde 3-phosphate + Sedoheptulose 7-phosphate <=> D-Erythrose 4-phosphate + D-Fructose 6-phosphate  (cytosol)
   Genes: 936154.3.300_41.peg
   KEGG R01827; MetaNetX MNXR104715

5. Sedoheptulose 1,7-bisphosphate D-glyceraldehyde-3-phosphate-lyase (FBA3), EC 4.1.2.13
   Sedoheptulose 1,7-bisphosphate <=> Dihydroxyacetone phosphate + D-Erythrose 4-phosphate  (cytosol)
   Genes: g.3766.peg.621
   MetaNetX MNXR2186

6. Transketolase (TKT2), EC 2.2.1.1
   D-Erythrose 4-phosphate + D-xylulose 5-phosphate(2-) <=> D-Fructose 6-phosphate + Glyceraldehyde 3-phosphate  (cytosol)
   Genes: 936154.3.2237_43.peg or 936154.3.2238_44.peg or 936154.3.301_42.peg
   KEGG R01830; MetaNetX MNXR104869

7. Transketolase (TKT1), EC 2.2.1.1
   alpha-D-Ribose 5-phosphate + D-xylulose 5-phosphate(2-) <=> Glyceraldehyde 3-phosphate + Sedoheptulose 7-phosphate  (cytosol)
   Genes: 936154.3.2237_43.peg or 936154.3.2238_44.peg or 936154.3.301_42.peg
   MetaNetX MNXR104868

8. ATPSedoheptulose 7-phosphate 1-phosphotransferase (PFK_3), EC 2.7.1.11
   ATP + Sedoheptulose 7-phosphate => ADP + H+ + Sedoheptulose 1,7-bisphosphate  (cytosol)
   Genes: (g.3766.peg.2162 or g.3766.peg.2323) or g.3766.peg.1951
   MetaNetX MNXR4174

9. 2-Deoxy-D-Ribose 1-Phosphate 1, 5-Phosphomutase Ec:5.4.2.7 (r0570)
   2-Deoxy-D-ribose 1-phosphate <=> 2-deoxy-D-ribose 5-phosphate(2-)  (cytosol)
   Genes: g.3766.peg.44
   MetaNetX MNXR4396

10. 6-Phosphogluconolactonase (PGL), EC 3.1.1.31
   6-phospho-D-glucono-1,5-lactone + H2O => 6-Phospho-D-gluconate + H+  (cytosol)
   Genes: 936154.3.1129_32.peg
   Rhea 12559; KEGG R02035; MetaNetX MNXR102539

11. Phosphopentomutase (PPM), EC 5.4.2.-, 5.4.2.2, 5.4.2.7
   alpha-D-Ribose 1-phosphate <=> alpha-D-Ribose 5-phosphate  (cytosol)
   Genes: g.3766.peg.44 or g.3766.peg.1805
   MetaNetX MNXR103115

12. Phosphoribosylpyrophosphate Synthetase (PRPPS), EC 2.7.6.1
   ATP + alpha-D-Ribose 5-phosphate <=> AMP + H+ + 5-Phospho-alpha-D-ribose 1-diphosphate  (cytosol)
   Genes: g.3766.peg.2123 or g.3766.peg.1170
   MetaNetX MNXR103215

13. Ribose-5-Phosphate Isomerase (RPI), EC 5.3.1.6
   alpha-D-Ribose 5-phosphate <=> D-ribulose 5-phosphate(2-)  (cytosol)
   Genes: 936154.3.1062_39.peg
   MetaNetX MNXR104084

14. Ribulose 5-Phosphate 3-Epimerase (RPE), EC 5.1.3.1
   D-ribulose 5-phosphate(2-) <=> D-xylulose 5-phosphate(2-)  (cytosol)
   Genes: g.3766.peg.1330 or g.3766.peg.802
   KEGG R01529; MetaNetX MNXR104083

15. Ribokinase (RBK), EC 2.7.1.15
   ATP + D-ribose => ADP + H+ + alpha-D-Ribose 5-phosphate  (cytosol)
   Genes: g.3766.peg.823
   MetaNetX MNXR103431

16. D-Ribulokinase (RBK_D), EC 2.7.1.47
   ATP + D-ribulose => ADP + H+ + D-ribulose 5-phosphate(2-)  (cytosol)
   Genes: g.3766.peg.221